Glycine and Serine Metabolism in an organism or community that the file does not name
Subsystem of E. coli iJR904 (bioasp/meneco-pp), a genome-scale metabolic model of an organism or community that the file does not name. It holds 11 reactions.
The model file names no subsystems; reactions are grouped by the subsystem or pathway that their identifiers have in BiGG, VMH, KEGG or MetaCyc, so a group may be only a fragment of its pathway.

1. D-serine dehydrogenase (DSERDHr)
   Nicotinamide adenine dinucleotide phosphate + ser-D <=> H+ + Nicotinamide adenine dinucleotide phosphate - reduced + 2-Aminomalonate semialdehyde  (cytosol)

2. L-serine dehydrogenase (LSERDHr), EC 1.1.1.276
   Nicotinamide adenine dinucleotide phosphate + ser-L <=> H+ + Nicotinamide adenine dinucleotide phosphate - reduced + 2-Aminomalonate semialdehyde  (cytosol)

3. N-methyltryptophan oxidase (MTRPOX), EC 1.5.3.2
   N-Methyltryptophan + H2O + O2 => trp-L + Hydrogen peroxide + Formaldehyde  (cytosol)

4. Phosphoglycerate dehydrogenase (PGCD), EC 1.1.1.95
   3-Phospho-D-glycerate + Nicotinamide adenine dinucleotide => H+ + 3-Phosphohydroxypyruvate + Nicotinamide adenine dinucleotide - reduced  (cytosol)

5. Phosphoserine transaminase (PSERT), EC 2.6.1.52
   3-Phosphohydroxypyruvate + glu-L => 2-Oxoglutarate + pser-L  (cytosol)

6. Phosphoserine phosphatase (L-serine) (PSP_L), EC 3.1.3.3
   H2O + pser-L => ser-L + Phosphate  (cytosol)

7. Glycine hydroxymethyltransferase, reversible (GHMT2r), EC 2.1.2.1
   ser-L + 5,6,7,8-Tetrahydrofolate <=> 5,10-Methylenetetrahydrofolate + H2O + Glycine  (cytosol)

8. L-serine deaminase (SERD_L), EC 4.3.1.15, 4.3.1.17, 4.3.1.19
   ser-L => Pyruvate + Ammonium  (cytosol)

9. Sarcosine oxidase (SARCOX), EC 1.5.3.1
   H2O + O2 + Sarcosine C3H7NO2 => Hydrogen peroxide + Formaldehyde + Glycine  (cytosol)

10. D-serine deaminase (SERD_D), EC 4.3.1.18
   ser-D => Pyruvate + Ammonium  (cytosol)

11. L-threonine dehydrogenase (THRD), EC 1.1.1.103
   Nicotinamide adenine dinucleotide + thr-L => L-2-Amino-3-oxobutanoate + H+ + Nicotinamide adenine dinucleotide - reduced  (cytosol)